Model Exported from COBRA Toolbox (emilpaulitz/PCM): MetaCyc:5-aminoimidazole ribonucleotide biosynthesis I
Organism: Arabidopsis thaliana
4 reactions and 4 genes.

1. PRAM_GAR lygase (PRAGL_h), EC 6.3.4.13
   Adenosine 5-triphosphate + Glycine + 5-phospho-beta-D-ribosylaminium → Adenosine 5-diphosphate + Orthophosphate + H+, proton + 5-phosphoribosylglycineamide  (chloroplast)
   Genes: lcl_JACBKZ010000004.1_prot_KAF5952045.1_925

2. 5-phosphoribosylamine:diphosphate phospho-alpha-D-ribosyltransferase (glutamate-amidating) (R01072), EC 2.4.2.14
   Diphosphate, Pyrophosphate + Glutamate + 5-phospho-beta-D-ribosylaminium ⇌ H2O, water + Glutamine + 5-Phosphoribosyl 1-pyrophosphate  (chloroplast)
   Genes: lcl_JACBKZ010000007.1_prot_KAF5946997.1_2032

3. FGAM_L-glutamate amido-ligase (FGAMAL_h), EC 6.3.5.3
   H2O, water + Adenosine 5-triphosphate + Glutamine + 5-phosphoribosyl-formylglycinamide → Adenosine 5-diphosphate + Orthophosphate + Glutamate + H+, proton + 5-phosphoribosyl-N-formyl glycineamidine  (chloroplast)

4. 2-Formamido-5-phospo-ribosyl acetamide cyclo-ligase (FPAL_h), EC 6.3.3.1
   Adenosine 5-triphosphate + 5-phosphoribosyl-N-formyl glycineamidine → Adenosine 5-diphosphate + Orthophosphate + H+, proton + 5-Aminoimidazole ribonucleotide  (chloroplast)
   Genes: HYC85_000213 or lcl_JACBKZ010000001.1_prot_KAF5959004.1_88